One subsystem of Path2Models BMID000000140595, a genome-scale metabolic model of Desulfovibrio vulgaris (strain Miyazaki F / DSM 19637): 20 reactions and 28 genes.
The model assigns no subsystems; reactions are grouped by the KEGG pathway of their KEGG reaction, so a group may be only a fragment of its pathway. Arrows are two-way because the pipeline did not curate directions.

reaction | equation | compartment | EC | gene rule | PMID
oxalosuccinate carboxy-lyase (2-oxoglutarate-forming) | H(+) + oxalatosuccinate(3-) <-> CO(2) + 2-oxoglutarate | intracellular | 1.1.1.41, 1.1.1.42, 4.1.1.- | DvMF_1739 | -
2-oxoglutarate:ferredoxin oxidoreductase (decarboxylating) | 2 H(+) + CO(2) + 2 reduced ferredoxin + succinyl-CoA(5-) <-> CoA + 2 oxidized ferredoxin + 2-oxoglutarate | intracellular | 1.2.7.3 | DvMF_0184 or DvMF_0185 or DvMF_0602 or DvMF_0603 or DvMF_0604 or DvMF_0605 or DvMF_2054 or DvMF_2055 or DvMF_2056 or DvMF_2057 or DvMF_0222 | -
Isocitrate:NAD+ oxidoreductase (decarboxylating) | NAD(+) + isocitrate(3-) <-> NADH(2-) + CO(2) + 2-oxoglutarate | intracellular | 1.1.1.286, 1.1.1.41 | DvMF_1739 | -
R00621 | 2 H(+) + 2-oxoglutarate + Thiamine diphosphate <-> CO(2) + 3-Carboxy-1-hydroxypropyl-ThPP | intracellular | 1.2.4.2 | DvMF_0184 or DvMF_0185 or DvMF_0222 or DvMF_0602 or DvMF_0603 or DvMF_0604 or DvMF_0605 or DvMF_2054 or DvMF_2055 or DvMF_2056 or DvMF_2057 | -
R03316 | [Dihydrolipoyllysine-residue succinyltransferase] S-succinyldihydrolipoyllysine + Thiamine diphosphate <-> 3-Carboxy-1-hydroxypropyl-ThPP + Enzyme N6-(lipoyl)lysine | intracellular | 1.2.4.2 | DvMF_0184 or DvMF_0185 or DvMF_0222 or DvMF_0602 or DvMF_0603 or DvMF_0604 or DvMF_0605 or DvMF_2054 or DvMF_2055 or DvMF_2056 or DvMF_2057 | -
enzyme N6-(dihydrolipoyl)lysine:NAD+ oxidoreductase | H(+) + NADH(2-) + Enzyme N6-(lipoyl)lysine <-> dihydrolipoylprotein + NAD(+) | intracellular | 1.8.1.4 | DvMF_0222 or DvMF_0184 or DvMF_0185 or DvMF_0602 or DvMF_0603 or DvMF_0604 or DvMF_0605 or DvMF_2054 or DvMF_2055 or DvMF_2056 or DvMF_2057 | -
succinyl-CoA:enzyme N6-(dihydrolipoyl)lysine S-succinyltransferase | dihydrolipoylprotein + succinyl-CoA(5-) <-> CoA + [Dihydrolipoyllysine-residue succinyltransferase] S-succinyldihydrolipoyllysine | intracellular | 2.3.1.61 | DvMF_0184 or DvMF_0185 or DvMF_0222 or DvMF_0602 or DvMF_0603 or DvMF_0604 or DvMF_0605 or DvMF_2054 or DvMF_2055 or DvMF_2056 or DvMF_2057 | -
acetyl-CoA:enzyme N6-(dihydrolipoyl)lysine S-acetyltransferase | dihydrolipoylprotein + acetyl-CoA(4-) <-> CoA + [Dihydrolipoyllysine-residue acetyltransferase] S-acetyldihydrolipoyllysine | intracellular | 2.3.1.12 | DvMF_0222 | -
R03270 | H(+) + [Dihydrolipoyllysine-residue acetyltransferase] S-acetyldihydrolipoyllysine + Thiamine diphosphate <-> 2-Hydroxyethyl-ThPP + Enzyme N6-(lipoyl)lysine | intracellular | 1.2.4.1 | DvMF_0222 | -
pyruvate:thiamin diphosphate acetaldehydetransferase (decarboxylating) | H(+) + H(+) + pyruvate + Thiamine diphosphate <-> CO(2) + 2-Hydroxyethyl-ThPP | intracellular | 1.2.4.1, 2.2.1.6, 4.1.1.1 | DvMF_0153 or DvMF_0154 or DvMF_1882 or DvMF_1883 or DvMF_2624 or DvMF_0222 | -
pyruvate:ferredoxin 2-oxidoreductase (CoA-acetylating) | H(+) + CO(2) + reduced ferredoxin + acetyl-CoA(4-) <-> CoA + oxidized ferredoxin + pyruvate | intracellular | 1.2.7.-, 1.2.7.1 | DvMF_0222 or DvMF_1860 | -
Pyruvate:carbon-dioxide ligase (ADP-forming) | pyruvate + ATP + bicarbonate <-> H(+) + oxaloacetate + ADP + phosphate | intracellular | 6.4.1.1 | DvMF_0417 | -
Isocitrate:NADP+ oxidoreductase | H(+) + oxalatosuccinate(3-) + NADPH <-> NADP(+) + isocitrate(3-) | intracellular | 1.1.1.42 | DvMF_1739 | -
isocitrate hydro-lyase (cis-aconitate-forming) | H2O + cis-aconitate(3-) <-> isocitrate(3-) | intracellular | 4.2.1.3 | DvMF_3021 | -
citrate hydro-lyase (cis-aconitate-forming) | H2O + cis-aconitate(3-) <-> citrate | intracellular | 4.2.1.3, 4.2.1.4 | DvMF_3021 | -
Succinate:CoA ligase (ADP-forming) | ADP + phosphate + succinyl-CoA(5-) <-> CoA + succinate(2-) + ATP | intracellular | 6.2.1.4, 6.2.1.5 | DvMF_0026 | -
Succinate:CoA ligase (GDP-forming) | H(+) + CoA + succinate(2-) + GTP <-> GDP(2-) + phosphate + succinyl-CoA(5-) | intracellular | 6.2.1.4 | DvMF_0026 | -
Succinate:CoA ligase (IDP-forming) | H(+) + phosphate + IDP + succinyl-CoA(5-) <-> CoA + succinate(2-) + ITP(3-) | intracellular | 6.2.1.4 | DvMF_0026 | -
Succinate:ubiquinone oxidoreductase | succinate(2-) + Ubiquinone <-> Ubiquinol + fumarate(2-) | intracellular | 1.3.5.1 | DvMF_1127 or DvMF_2458 or DvMF_2459 or DvMF_2460 | -
(S)-malate hydro-lyase (fumarate-forming) | H2O + fumarate(2-) <-> (S)-malate | intracellular | 4.2.1.2 | DvMF_2075 or DvMF_2461 or DvMF_2462 | -

Genes: DvMF_0222, DvMF_0184, DvMF_0185, DvMF_0602, DvMF_0603, DvMF_0604, DvMF_0605, DvMF_2054, DvMF_2055, DvMF_2056, DvMF_2057, DvMF_0026, DvMF_1739, DvMF_2075, DvMF_2461, DvMF_2462, DvMF_3021, DvMF_0417, DvMF_0153, DvMF_0154, DvMF_1882, DvMF_1883, DvMF_2624, DvMF_1860, DvMF_1127, DvMF_2458, DvMF_2459, DvMF_2460

Subsystem: Citrate cycle (TCA cycle)